Published model iJR904: Glyoxylate and dicarboxylate metabolism
Organism: Escherichia coli str. K-12 substr. MG1655
1 reaction and 2 genes.
The model file names no subsystems; reactions are grouped by the subsystem or pathway that their identifiers have in BiGG, VMH, KEGG or MetaCyc, so a group may be only a fragment of its pathway.

reaction | equation | compartment | EC | gene rule | PMID
TRSAR: tartronate semialdehyde reductase | 2-Hydroxy-3-oxopropanoate + H+ + NADH → (R)-Glycerate + NAD+ | cytosol | - | garR or glxR | -